AGORA2 Bacteroides sp 20 3: Inositol phosphate metabolism
Organism: Bacteroides sp 20 3
5 reactions and 8 genes.

1. Myo-Inositol 1-Phosphatase (MI1PP), EC 3.1.3.25
   H2O + 1D-myo-inositol 1-phosphate(2-) → myo-inositol + phosphate  (cytosol)
   Genes: 469591.4.peg.3486
   Rhea 27673; KEGG R01185; MetaNetX MNXR101570

2. inositol 2 dehydrogenase (INS2D), EC 1.1.1.18
   myo-inositol + NAD+ → 2-Inosose + H+ + NADH  (cytosol)
   Genes: 469591.4.peg.1814 or 469591.4.peg.1847 or 469591.4.peg.3267 or (469591.4.peg.3462 and 469591.4.peg.3465)
   MetaNetX MNXR3109

3. 2-Inosose dehydratase (2INSD), EC 4.2.1.44
   2-Inosose → D-2,3-Diketo 4-deoxy-epi-inositol + H2O  (cytosol)
   Genes: 469591.4.peg.1815 or 469591.4.peg.891
   MetaNetX MNXR73960

4. Myo-Inositol 3-Phosphatase (MI3PP), EC 3.1.3.25
   H2O + 1D-myo-inositol 3-phosphate(2-) → myo-inositol + phosphate  (cytosol)
   Genes: 469591.4.peg.3486
   Rhea 30742; KEGG R01187; MetaNetX MNXR101574

5. Myo-Inositol 4-Phosphatase (MI4PP), EC 3.1.3.25
   H2O + 1D-myo-inositol 4-phosphate(2-) → myo-inositol + phosphate  (cytosol)
   Genes: 469591.4.peg.3486
   Rhea 30738; KEGG R01186; MetaNetX MNXR101579

Genes: 469591.4.peg.1815, 469591.4.peg.891, 469591.4.peg.1814, 469591.4.peg.1847, 469591.4.peg.3267, 469591.4.peg.3462, 469591.4.peg.3465, 469591.4.peg.3486